Cardiolipin Biosynthesis CL(i-14:0/18:0/i-20:0/a-21:0) (PW326339)

Organism: Mus musculus
Category: Metabolic
Propagated by homology from PW242066

Description:
Cardiolipin (CL) is an important component of the inner mitochondrial membrane where it constitutes about 20% of the total lipid composition. It is essential for the optimal function of numerous enzymes that are involved in mitochondrial energy metabolism (Wikipedia). Cardiolipin biosynthesis occurs mainly in the mitochondria, but there also exists an alternative synthesis route for CDP-diacylglycerol that takes place in the endoplasmic reticulum. This second route may supplement this pathway. All membrane-localized enzymes are coloured dark green in the image. First, dihydroxyacetone phosphate (or glycerone phosphate) from glycolysis is used by the cytosolic enzyme glycerol-3-phosphate dehydrogenase [NAD(+)] to synthesize sn-glycerol 3-phosphate. Second, the mitochondrial outer membrane enzyme glycerol-3-phosphate acyltransferase esterifies an acyl-group to the sn-1 position of sn-glycerol 3-phosphate to form 1-acyl-sn-glycerol 3-phosphate (lysophosphatidic acid or LPA). Third, the enzyme 1-acyl-sn-glycerol-3-phosphate acyltransferase converts LPA into phosphatidic acid (PA or 1,2-diacyl-sn-glycerol 3-phosphate) by esterifying an acyl-group to the sn-2 position of the glycerol backbone. PA is then transferred to the inner mitochondrial membrane to continue cardiolipin synthesis. Fourth, magnesium-dependent phosphatidate cytidylyltransferase catalyzes the conversion of PA into CDP-diacylglycerol. Fifth, CDP-diacylglycerol--glycerol-3-phosphate 3-phosphatidyltransferase synthesizes phosphatidylglycerophosphate (PGP). Sixth, phosphatidylglycerophosphatase and protein-tyrosine phosphatase dephosphorylates PGP to form phosphatidylglycerol (PG). Last, cardiolipin synthase catalyzes the synthesis of cardiolipin by transferring a phosphatidyl group from a second CDP-diacylglycerol to PG. It requires a divalent metal cation cofactor.

Proteins:
Glycerol-3-phosphate dehydrogenase [NAD(+)], cytoplasmic (Gpd1, P13707); Glycerol-3-phosphate dehydrogenase [NAD(+)], cytoplasmic (Gpd1, Q5DTS5); 1-Acyl-sn-glycerol-3-phosphate acyltransferase epsilon (Agpat5, Q9D1E8); 1-acyl-sn-glycerol-3-phosphate acyltransferase epsilon (Agpat5, Q8CGN6); Phosphatidate cytidylyltransferase 2 (Cds2, Q99L43); Phosphatidate cytidylyltransferase 2 (Cds2, Q6NSU1); CDP-diacylglycerol--glycerol-3-phosphate 3-phosphatidyltransferase, mitochondrial (Pgs1, Q8BHF7); CDP-diacylglycerol--glycerol-3-phosphate 3-phosphatidyltransferase, mitochondrial (Pgs1, Q8R4R7); Phosphatidylglycerophosphatase and protein-tyrosine phosphatase 1 (Ptpmt1, Q66GT5); Phosphatidylglycerophosphatase and protein-tyrosine phosphatase 1 (Ptpmt1, Q9D622); Glycerol-3-phosphate acyltransferase; Cardiolipin synthase

Genes in the diagram:
Gpam, Crls1

Metabolites:
CDP-DG(i-20:0/a-21:0); Coenzyme A; Cytidine monophosphate; Cytidine triphosphate; Dihydroxyacetone phosphate; Glycerol 3-phosphate; Hydrogen Ion; Isotetradecanoyl-CoA; LysoPA(i-14:0/0:0); NAD; NADH; PG(16:0/16:0); Phosphate; Pyrophosphate; Stearoyl-CoA; Water

Reactions among these elements:
1. Dihydroxyacetone phosphate + NADH => Glycerol 3-phosphate + NAD; catalysed by Glycerol-3-phosphate dehydrogenase [NAD(+)], cytoplasmic (Gpd1)
2. Isotetradecanoyl-CoA + Glycerol 3-phosphate => Coenzyme A + LysoPA(i-14:0/0:0); catalysed by Glycerol-3-phosphate acyltransferase